One subsystem of Path2Models BMID000000141897, a genome-scale metabolic model of Halogeometricum borinquense (strain ATCC 700274 / DSM 11551 / JCM 10706 / PR3): 21 reactions and 26 genes.
The model assigns no subsystems; reactions are grouped by the KEGG pathway of their KEGG reaction, so a group may be only a fragment of its pathway. Arrows are two-way because the pipeline did not curate directions.

- ATP + L-aspartate(1-) ⇌ 4-phosphonato-L-aspartic acid(2-) + ADP in the intracellular. ATP:L-aspartate 4-phosphotransferase (EC 2.7.2.4), encoded by HBOR_RS01025 [Hbor_02150] or MetaCyc_GCNS_215_MONOMER.
- H(+) + 4-phosphonato-L-aspartic acid(2-) + NADPH ⇌ L-aspartate 4-semialdehyde + NADP(+) + phosphate in the intracellular. L-Aspartate-4-semialdehyde:NADP+ oxidoreductase (phosphorylating) (EC 1.2.1.11), encoded by asd [Hbor_11210] or MetaCyc_GCNS_1120_MONOMER.
- H(+) + NADH(2-) + L-aspartate 4-semialdehyde ⇌ L-homoserine zwitterion + NAD(+) in the intracellular. L-Homoserine:NAD+ oxidoreductase (EC 1.1.1.3), encoded by HBOR_RS13585 [Hbor_28120].
- H(+) + L-aspartate 4-semialdehyde + NADPH ⇌ L-homoserine zwitterion + NADP(+) in the intracellular. L-homoserine:NADP+ oxidoreductase (EC 1.1.1.3), encoded by HBOR_RS13585 [Hbor_28120] or MetaCyc_GCNS_2811_MONOMER.
- H(+) + LysW-gamma-L-alpha-aminoadipyl 6-phosphate + NADPH ⇌ 2 H(+) + LysW-gamma-L-alpha-aminoadipate 6-semialdehyde + NADP(+) + phosphate in the intracellular. LysW-gamma-L-alpha-aminoadipate 6-semialdehyde:NADP+ 6-oxidoreductase (phosphorylating) (EC 1.2.1.-), encoded by argC [Hbor_01740].
- H(+) + LysW-gamma-L-lysine + 2-oxoglutarate ⇌ LysW-gamma-L-alpha-aminoadipate 6-semialdehyde + L-glutamate in the intracellular. LysW-gamma-L-lysine:2-oxoglutarate 6-aminotransferase (EC 2.6.1.-), encoded by HBOR_RS00840 [Hbor_01760].
- 2-oxoglutarate + L-2-aminoadipate ⇌ 2-oxoadipate(2-) + L-glutamate in the intracellular. L-2-aminoadipate:2-oxoglutarate aminotransferase (EC 2.6.1.39), no gene assigned.
- NAD(+) + (1R,2S)-homoisocitrate ⇌ NADH(2-) + CO(2) + 2-oxoadipate(2-) in the intracellular. (1R,2S)-1-hydroxybutane-1,2,4-tricarboxylate:NAD+ oxidoreductase (decarboxylating) (EC 1.1.1.286, 1.1.1.87), encoded by MetaCyc_GCNS_1735_MONOMER.
- H(+) + meso-2,6-diaminopimelic acid dizwitterion ⇌ CO(2) + L-lysinium(1+) in the intracellular. meso-2,6-diaminoheptanedioate carboxy-lyase (L-lysine-forming) (EC 4.1.1.20), encoded by lysA [Hbor_22870] or MetaCyc_GCNS_2286_MONOMER.
- H(+) + LysW-gamma-L-lysine + H2O ⇌ alpha-Aminoadipate carrier protein LysW + L-lysinium(1+) in the intracellular. LysW-gamma-L-lysine carboxypeptidase, encoded by HBOR_RS00845 [Hbor_01770].
- alpha-Aminoadipate carrier protein LysW + L-2-aminoadipate + ATP ⇌ LysW-gamma-L-alpha-aminoadipate + ADP + phosphate in the intracellular. LysW:L-2-aminoadipate ligase (ADP-forming) (EC 6.3.2.-), encoded by lysX [Hbor_01730].
- H(+) + LysW-gamma-L-alpha-aminoadipate + ATP ⇌ LysW-gamma-L-alpha-aminoadipyl 6-phosphate + ADP in the intracellular. ATP:LysW-gamma-L-alpha-aminoadipate 6-phosphotransferase (EC 2.7.2.-), encoded by HBOR_RS00835 [Hbor_01750].
- H(+) + NADH(2-) + (S)-2,3-dihydrodipicolinate ⇌ (S)-2,3,4,5-tetrahydrodipicolinate(2-) + NAD(+) in the intracellular. 2,3,4,5-Tetrahydrodipicolinate:NAD+ oxidoreductase (EC 1.3.1.26), encoded by dapB [Hbor_22890].
- H(+) + NADPH + (S)-2,3-dihydrodipicolinate ⇌ (S)-2,3,4,5-tetrahydrodipicolinate(2-) + NADP(+) in the intracellular. 2,3,4,5-Tetrahydrodipicolinate:NADP+ oxidoreductase (EC 1.3.1.26), encoded by dapB [Hbor_22890].
- H2O + (S)-2,3,4,5-tetrahydrodipicolinate(2-) + succinyl-CoA(5-) ⇌ CoA + L-2-succinylamino-6-oxoheptanedioate(3-) in the intracellular. Succinyl-CoA:2,3,4,5-tetrahydropyridine-2,6-dicarboxylate N-succinyltransferase (EC 2.3.1.117), encoded by HBOR_RS11045 [Hbor_22880].
- H(+) + H2O + (S)-2,3,4,5-tetrahydrodipicolinate(2-) ⇌ (S)-2-amino-6-oxopimelate in the intracellular. R04336 (EC 3.5.99.-), no gene assigned.
- pyruvate + L-aspartate 4-semialdehyde ⇌ H(+) + H2O + (4S)-4-hydroxy-2,3,4,5-tetrahydro-(2S)-dipicolinate in the intracellular. L-aspartate-4-semialdehyde hydro-lyase [adding pyruvate and cyclizing; (2S,4S)-4-hydroxy-2,3,4,5-tetrahydrodipicolinate-forming] (EC 4.3.3.-, 4.3.3.7), encoded by dapA [Hbor_22900] or MetaCyc_GCNS_493_MONOMER or MetaCyc_GCNS_2289_MONOMER.
- (2S,6S)-2,6-diaminopimelic acid dizwitterion ⇌ meso-2,6-diaminopimelic acid dizwitterion in the intracellular. LL-2,6-Diaminoheptanedioate 2-epimerase (EC 5.1.1.7), encoded by dapF [Hbor_22860] or MetaCyc_GCNS_2285_MONOMER.
- H2O + but-1-ene-1,2,4-tricarboxylate ⇌ (2R)-homocitrate in the intracellular. 2-Hydroxybutane-1,2,4-tricarboxylate hydro-lyase (EC 4.2.1.114, 4.2.1.36, 4.2.1.79), encoded by HBOR_RS02650 [Hbor_05490] or HBOR_RS15490 [Hbor_32160] or MetaCyc_GCNS_1733_MONOMER.
- H2O + 2-oxoglutarate + acetyl-CoA(4-) ⇌ H(+) + (2R)-homocitrate + CoA in the intracellular. acetyl-CoA:2-oxoglutarate C-acetyltransferase (thioester-hydrolysing, carboxymethyl forming) (EC 2.3.3.14, 4.1.3.21), encoded by MetaCyc_GCNS_2565_MONOMER.
- H2O + but-1-ene-1,2,4-tricarboxylate ⇌ (1R,2S)-homoisocitrate in the intracellular. Homoisocitrate hydro-lyase (EC 4.2.1.114, 4.2.1.36), encoded by MetaCyc_GCNS_549_MONOMER.

Subsystem: Lysine biosynthesis